Cardiolipin Biosynthesis CL(18:2(9Z,12Z)/18:2(9Z,12Z)/22:5(7Z,10Z,13Z,16Z,19Z)/18:1(9Z)) (SMP0071849, PW072865)

Organism: Mus musculus
Category: Metabolic
Propagated by homology from PW030313

Description
Cardiolipin (CL) is an important component of the inner mitochondrial membrane where it constitutes about 20% of the total lipid composition. It is essential for the optimal function of numerous enzymes that are involved in mitochondrial energy metabolism (Wikipedia). Cardiolipin biosynthesis occurs mainly in the mitochondria, but there also exists an alternative synthesis route for CDP-diacylglycerol that takes place in the endoplasmic reticulum. This second route may supplement this pathway. All membrane-localized enzymes are coloured dark green in the image. First, dihydroxyacetone phosphate (or glycerone phosphate) from glycolysis is used by the cytosolic enzyme glycerol-3-phosphate dehydrogenase [NAD(+)] to synthesize sn-glycerol 3-phosphate. Second, the mitochondrial outer membrane enzyme glycerol-3-phosphate acyltransferase esterifies an acyl-group to the sn-1 position of sn-glycerol 3-phosphate to form 1-acyl-sn-glycerol 3-phosphate (lysophosphatidic acid or LPA). Third, the enzyme 1-acyl-sn-glycerol-3-phosphate acyltransferase converts LPA into phosphatidic acid (PA or 1,2-diacyl-sn-glycerol 3-phosphate) by esterifying an acyl-group to the sn-2 position of the glycerol backbone. PA is then transferred to the inner mitochondrial membrane to continue cardiolipin synthesis. Fourth, magnesium-dependent phosphatidate cytidylyltransferase catalyzes the conversion of PA into CDP-diacylglycerol. Fifth, CDP-diacylglycerol--glycerol-3-phosphate 3-phosphatidyltransferase synthesizes phosphatidylglycerophosphate (PGP). Sixth, phosphatidylglycerophosphatase and protein-tyrosine phosphatase dephosphorylates PGP to form phosphatidylglycerol (PG). Last, cardiolipin synthase catalyzes the synthesis of cardiolipin by transferring a phosphatidyl group from a second CDP-diacylglycerol to PG. It requires a divalent metal cation cofactor.

Reactions
1. NADH + Dihydroxyacetone phosphate + Hydrogen Ion => NAD + Glycerol 3-phosphate; catalysed by Glycerol-3-phosphate dehydrogenase [NAD(+)], cytoplasmic (Gpd1)
2. Linoleoyl-CoA + Glycerol 3-phosphate => Coenzyme A + LPA(18:2(9Z,12Z)/0:0); catalysed by Glycerol-3-phosphate acyltransferase 1, mitochondrial (Gpam)
3. Linoleoyl-CoA + LPA(18:2(9Z,12Z)/0:0) => Coenzyme A + PA(18:2(9Z,12Z)/18:2(9Z,12Z)); catalysed by 1-acyl-sn-glycerol-3-phosphate acyltransferase epsilon (Agpat5)
4. Transport: PA(18:2(9Z,12Z)/18:2(9Z,12Z)) [Mitochondrial Outer Membrane] => PA(18:2(9Z,12Z)/18:2(9Z,12Z)) [Mitochondrial Inner Membrane]
5. Cytidine triphosphate + PA(18:2(9Z,12Z)/18:2(9Z,12Z)) => CDP-DG(18:2(9Z,12Z)/18:2(9Z,12Z)) + Pyrophosphate; catalysed by Phosphatidate cytidylyltransferase 2 (Cds2); EC 2.7.7.41
6. CDP-DG(18:2(9Z,12Z)/18:2(9Z,12Z)) + Glycerol 3-phosphate => Cytidine monophosphate + PGP(18:2(9Z,12Z)/18:2(9Z,12Z)); catalysed by CDP-diacylglycerol--glycerol-3-phosphate 3-phosphatidyltransferase, mitochondrial (Pgs1); EC 2.7.8.5
7. Water + PGP(18:2(9Z,12Z)/18:2(9Z,12Z)) => Phosphate + PG(18:2(9Z,12Z)/18:2(9Z,12Z)); catalysed by Phosphatidylglycerophosphatase and protein-tyrosine phosphatase 1 (Ptpmt1)
8. CDP-DG(22:5(7Z,10Z,13Z,16Z,19Z)/18:1(9Z)) + PG(18:2(9Z,12Z)/18:2(9Z,12Z)) => Cytidine monophosphate + CL(18:2(9Z,12Z)/18:2(9Z,12Z)/22:5(7Z,10Z,13Z,16Z,19Z)/18:1(9Z)); catalysed by Cardiolipin synthase (CMP-forming) (Crls1)

Linked pathways
Glycolysis via Dihydroxyacetone phosphate

Proteins
Glycerol-3-phosphate acyltransferase 1, mitochondrial (Gpam, Q61586); Phosphatidylglycerophosphatase and protein-tyrosine phosphatase 1 (Ptpmt1, Q66GT5); CDP-diacylglycerol--glycerol-3-phosphate 3-phosphatidyltransferase, mitochondrial (Pgs1, Q8BHF7); Phosphatidate cytidylyltransferase 2 (Cds2, Q99L43); 1-acyl-sn-glycerol-3-phosphate acyltransferase epsilon (Agpat5, Q9D1E8); Cardiolipin synthase (CMP-forming) (Crls1, Q80ZM8); Glycerol-3-phosphate dehydrogenase [NAD(+)], cytoplasmic (Gpd1, P13707)

Metabolites
CDP-DG(18:2(9Z,12Z)/18:2(9Z,12Z)); CDP-DG(22:5(7Z,10Z,13Z,16Z,19Z)/18:1(9Z)); CL(18:2(9Z,12Z)/18:2(9Z,12Z)/22:5(7Z,10Z,13Z,16Z,19Z)/18:1(9Z)); Coenzyme A; Cytidine monophosphate; Cytidine triphosphate; Dihydroxyacetone phosphate; Glycerol 3-phosphate; Hydrogen Ion; LPA(18:2(9Z,12Z)/0:0); Linoleoyl-CoA; NAD; NADH; PA(18:2(9Z,12Z)/18:2(9Z,12Z)); PG(18:2(9Z,12Z)/18:2(9Z,12Z)); PGP(18:2(9Z,12Z)/18:2(9Z,12Z)); Phosphate; Pyrophosphate; Water

References
PMID 22409430